One subsystem of AGORA2 Streptococcus agalactiae GB00111, a genome-scale metabolic model of Streptococcus agalactiae GB00111, version 2.01: 22 reactions and 19 genes.

reaction | equation | compartment | EC | gene rule | PMID
Carbamoyl-Phosphate Synthase (Glutamine-Hydrolysing) | 2 ATP + L-glutamine + H2O + Bicarbonate -> 2 ADP + Carbamoyl phosphate + L-glutamate + 2 H+ + phosphate | cytosol | 6.3.5.5 | 1154902.3.1098_4.peg or 1154902.3.1099_1.peg or 1154902.3.1862_1.peg or 1154902.3.1863_4.peg | -
aspartate carbamoyltransferase | L-aspartate + Carbamoyl phosphate -> N-Carbamoyl-L-aspartate + H+ + phosphate | cytosol | 2.1.3.2 | 1154902.3.1097_5.peg | -
Dihydroorotase | (S)-dihydroorotate + H2O <-> N-Carbamoyl-L-aspartate + H+ | cytosol | 3.5.2.3 | 1154902.3.1096_6.peg | -
CTP Synthase (Glutamine) | ATP + L-glutamine + H2O + UTP -> ADP + CTP + L-glutamate + 2 H+ + phosphate | cytosol | 6.3.4.2 | 1154902.3.1353_19.peg | -
Fumarate dependent DHORD | (S)-dihydroorotate + Fumarate -> Orotate + Succinate | cytosol | 1.3.98.1 | 1154902.3.1451_9.peg | -
Orotidine-5-phosphate pyrophosphate phosphoribosyltransferase | Orotate + 5-Phospho-alpha-D-ribose 1-diphosphate -> Orotidine 5-phosphate + Diphosphate | cytosol | 2.4.2.10 | 1154902.3.1095_13.peg | -
Orotidine-5-Phosphate Decarboxylase | H+ + Orotidine 5-phosphate -> CO2 + UMP | cytosol | 4.1.1.23 | 1154902.3.1094_14.peg | -
Uridine Kinase (ATP:Uridine) | ATP + Uridine -> ADP + H+ + UMP | cytosol | 2.7.1.213, 2.7.1.48 | SAG0311_RS117300 or WP_001227819.1 | -
cytidine kinase (dCTP:Cytidine) | Cytidine + dCTP -> CMP + dCDP + H+ | cytosol | 2.7.1.48 | SAG0311_RS117300 | -
cytidine kinase (dUTP:Cytidine) | Cytidine + dUTP -> CMP + dUDP + H+ | cytosol | 2.7.1.48 | SAG0311_RS117300 | -
cytidine kinase (dATP:Cytidine) | Cytidine + dATP -> CMP + dADP + H+ | cytosol | 2.7.1.48 | SAG0311_RS117300 | -
cytidine kinase (dGTP:Cytidine) | Cytidine + dGTP -> CMP + dGDP + H+ | cytosol | 2.7.1.48 | SAG0311_RS117300 | -
cytidine kinase (dTTP:Cytidine) | Cytidine + dTTP -> CMP + dTDP + H+ | cytosol | 2.7.1.48 | SAG0311_RS117300 | -
uridine kinase (GTP:Uridine) | GTP + Uridine -> GDP + H+ + UMP | cytosol | 2.7.1.48 | SAG0311_RS117300 or WP_001227819.1 | -
uridine kinase (ITP:Uridine) | ITP(3-) + Uridine -> H+ + IDP(3-) + UMP | cytosol | 2.7.1.48 | SAG0311_RS117300 or WP_001227819.1 | -
uridine kinase (UTP:Uridine) | Uridine + UTP -> H+ + UDP + UMP | cytosol | 2.7.1.48 | SAG0311_RS117300 | -
uridine kinase (dCTP:Uridine) | dCTP + Uridine -> dCDP + H+ + UMP | cytosol | 2.7.1.48 | SAG0311_RS117300 | -
uridine kinase (dUTP:Uridine) | dUTP + Uridine -> dUDP + H+ + UMP | cytosol | 2.7.1.48 | SAG0311_RS117300 | -
uridine kinase (dATP:Uridine) | dATP + Uridine -> dADP + H+ + UMP | cytosol | 2.7.1.48 | SAG0311_RS117300 | -
uridine kinase (dGTP:Uridine) | dGTP + Uridine -> dGDP + H+ + UMP | cytosol | 2.7.1.48 | SAG0311_RS117300 | -
uridine kinase (dTTP:Uridine) | dTTP + Uridine -> dTDP + H+ + UMP | cytosol | 2.7.1.48 | SAG0311_RS117300 | -
yUMP synthetase | alpha-D-Ribose 5-phosphate + uracil <-> H2O + Pseudouridine 5-phosphate | cytosol | 4.2.1.70 | (SAG0311_RS114545 and SAG0311_RS115615) or unknown genes and SAG0311_RS112180 and (SAG0311_RS117420 or SAG0311_RS120290) and (WP_001222207.1 or SAG0311_RS112570) and unknown gene) | -

Genes: 1154902.3.1097_5.peg, 1154902.3.1098_4.peg, 1154902.3.1099_1.peg, 1154902.3.1862_1.peg, 1154902.3.1863_4.peg, 1154902.3.1353_19.peg, 1154902.3.1451_9.peg, 1154902.3.1096_6.peg, 1154902.3.1094_14.peg, 1154902.3.1095_13.peg, SAG0311_RS117300, WP_001227819.1, SAG0311_RS114545, SAG0311_RS115615, SAG0311_RS112180, SAG0311_RS117420, SAG0311_RS120290, WP_001222207.1, SAG0311_RS112570

Subsystem: Pyrimidine synthesis